Lipid phosphate phosphatase-related protein type 5 (gene LPPR5, UniProt Q32ZL2, HMDBP07320, locus 1p21.3); also called PRG-5, Phosphatidic acid phosphatase 2d, Plasticity-related gene 5 protein (part 2 of 11)

Organism: Homo sapiens

Associated metabolites
PA(18:1(11Z)/20:4(5Z,8Z,11Z,14Z)-OH(16R)); PA(18:1(11Z)/20:4(5Z,8Z,11Z,14Z)-OH(17)); PA(18:1(11Z)/20:4(5Z,8Z,11Z,14Z)-OH(18R)); PA(18:1(11Z)/20:4(5Z,8Z,11Z,14Z)-OH(19S)); PA(18:1(11Z)/20:4(5Z,8Z,11Z,14Z)-OH(20)); PA(18:1(11Z)/20:4(6E,8Z,11Z,13E)-2OH(5S,15S)); PA(18:1(11Z)/20:4(6E,8Z,11Z,14Z)+=O(5)); PA(18:1(11Z)/20:4(6E,8Z,11Z,14Z)-OH(5S)); PA(18:1(11Z)/20:4(6Z,8E,10E,14Z)-2OH(5S,12R)); PA(18:1(11Z)/20:4(7E,9E,11Z,13E)-3OH(5S,6R,15S)); PA(18:1(11Z)/20:4(8Z,11Z,14Z,17Z)); PA(18:1(11Z)/20:4(8Z,11Z,14Z,17Z)-2OH(5S,6R)); PA(18:1(11Z)/20:5(5Z,8Z,10E,14Z,17Z)-OH(12)); PA(18:1(11Z)/20:5(5Z,8Z,11Z,14Z,16E)-OH(18)); PA(18:1(11Z)/20:5(5Z,8Z,11Z,14Z,16E)-OH(18R)); PA(18:1(11Z)/20:5(5Z,8Z,11Z,14Z,17Z)); PA(18:1(11Z)/20:5(6E,8Z,11Z,14Z,17Z)-OH(5)); PA(18:1(11Z)/20:5(7Z,9Z,11E,13E,17Z)-3OH(5,6,15)); PA(18:1(11Z)/22:0); PA(18:1(11Z)/22:1(13Z)); PA(18:1(11Z)/22:2(13Z,16Z)); PA(18:1(11Z)/22:4(7Z,10Z,13Z,16Z)); PA(18:1(11Z)/22:5(4Z,7Z,10Z,13Z,16Z)); PA(18:1(11Z)/22:5(4Z,7Z,10Z,13Z,19Z)-O(16,17)); PA(18:1(11Z)/22:5(7Z,10Z,13Z,16Z,19Z)); PA(18:1(11Z)/22:6(4Z,7Z,10Z,12E,16Z,19Z)-OH(14)); PA(18:1(11Z)/22:6(4Z,7Z,10Z,13E,15E,19Z)-OH(17)); PA(18:1(11Z)/22:6(4Z,7Z,10Z,13Z,16Z,19Z)); PA(18:1(11Z)/22:6(4Z,7Z,11E,13Z,15E,19Z)-2OH(10S,17)); PA(18:1(11Z)/22:6(4Z,8Z,10Z,13Z,16Z,19Z)-OH(7)); PA(18:1(11Z)/22:6(5Z,7Z,10Z,13Z,16Z,19Z)-OH(4)); PA(18:1(11Z)/22:6(5Z,8E,10Z,13Z,15E,19Z)-2OH(7S, 17S)); PA(18:1(11Z)/24:0); PA(18:1(11Z)/24:1(15Z)); PA(18:1(11Z)/5-iso PGF2VI); PA(18:1(11Z)/6 keto-PGF1alpha); PA(18:1(11Z)/LTE4); PA(18:1(11Z)/PGD1); PA(18:1(11Z)/PGD2); PA(18:1(11Z)/PGE1); PA(18:1(11Z)/PGE2); PA(18:1(11Z)/PGF1alpha); PA(18:1(11Z)/PGF2alpha); PA(18:1(11Z)/PGJ2); PA(18:1(11Z)/TXB2); PA(18:1(12Z)-2OH(9,10)/10:0); PA(18:1(12Z)-2OH(9,10)/12:0); PA(18:1(12Z)-2OH(9,10)/13:0); PA(18:1(12Z)-2OH(9,10)/14:0); PA(18:1(12Z)-2OH(9,10)/14:1(9Z)); PA(18:1(12Z)-2OH(9,10)/15:0); PA(18:1(12Z)-2OH(9,10)/16:0); PA(18:1(12Z)-2OH(9,10)/16:1(9Z)); PA(18:1(12Z)-2OH(9,10)/17:0); PA(18:1(12Z)-2OH(9,10)/18:0); PA(18:1(12Z)-2OH(9,10)/18:1(11Z)); PA(18:1(12Z)-2OH(9,10)/18:1(9Z)); PA(18:1(12Z)-2OH(9,10)/18:2(9Z,11Z)); PA(18:1(12Z)-2OH(9,10)/18:2(9Z,12Z)); PA(18:1(12Z)-2OH(9,10)/18:3(6Z,9Z,12Z)); PA(18:1(12Z)-2OH(9,10)/18:3(9Z,12Z,15Z)); PA(18:1(12Z)-2OH(9,10)/18:4(6Z,9Z,12Z,15Z)); PA(18:1(12Z)-2OH(9,10)/19:0); PA(18:1(12Z)-2OH(9,10)/19:2(10Z,13Z)); PA(18:1(12Z)-2OH(9,10)/20:0); PA(18:1(12Z)-2OH(9,10)/20:1(11Z)); PA(18:1(12Z)-2OH(9,10)/20:2(11Z,14Z)); PA(18:1(12Z)-2OH(9,10)/20:3(5Z,8Z,11Z)); PA(18:1(12Z)-2OH(9,10)/20:3(8Z,11Z,14Z)); PA(18:1(12Z)-2OH(9,10)/20:4(5Z,8Z,11Z,14Z)); PA(18:1(12Z)-2OH(9,10)/20:4(8Z,11Z,14Z,17Z)); PA(18:1(12Z)-2OH(9,10)/20:5(5Z,8Z,11Z,14Z,17Z)); PA(18:1(12Z)-2OH(9,10)/21:0); PA(18:1(12Z)-2OH(9,10)/22:0); PA(18:1(12Z)-2OH(9,10)/22:1(13Z)); PA(18:1(12Z)-2OH(9,10)/22:2(13Z,16Z)); PA(18:1(12Z)-2OH(9,10)/22:4(7Z,10Z,13Z,16Z)); PA(18:1(12Z)-2OH(9,10)/22:5(4Z,7Z,10Z,13Z,16Z)); PA(18:1(12Z)-2OH(9,10)/22:5(7Z,10Z,13Z,16Z,19Z)); PA(18:1(12Z)-2OH(9,10)/22:6(4Z,7Z,10Z,13Z,16Z,19Z)); PA(18:1(12Z)-2OH(9,10)/24:0); PA(18:1(12Z)-2OH(9,10)/24:1(15Z)); PA(18:1(12Z)-2OH(9,10)/2:0); PA(18:1(12Z)-2OH(9,10)/8:0); PA(18:1(12Z)-2OH(9,10)/a-13:0); PA(18:1(12Z)-2OH(9,10)/a-15:0); PA(18:1(12Z)-2OH(9,10)/a-17:0); PA(18:1(12Z)-2OH(9,10)/a-21:0); PA(18:1(12Z)-2OH(9,10)/a-25:0); PA(18:1(12Z)-2OH(9,10)/i-12:0); PA(18:1(12Z)-2OH(9,10)/i-13:0); PA(18:1(12Z)-2OH(9,10)/i-14:0); PA(18:1(12Z)-2OH(9,10)/i-15:0); PA(18:1(12Z)-2OH(9,10)/i-16:0); PA(18:1(12Z)-2OH(9,10)/i-17:0); PA(18:1(12Z)-2OH(9,10)/i-18:0); PA(18:1(12Z)-2OH(9,10)/i-19:0); PA(18:1(12Z)-2OH(9,10)/i-20:0); PA(18:1(12Z)-2OH(9,10)/i-21:0); PA(18:1(12Z)-2OH(9,10)/i-22:0); PA(18:1(12Z)-2OH(9,10)/i-24:0); PA(18:1(12Z)-2OH(9,10)/P-16:0); PA(18:1(12Z)-O(9S,10R)/10:0); PA(18:1(12Z)-O(9S,10R)/12:0); PA(18:1(12Z)-O(9S,10R)/13:0); PA(18:1(12Z)-O(9S,10R)/14:0); PA(18:1(12Z)-O(9S,10R)/14:1(9Z)); PA(18:1(12Z)-O(9S,10R)/15:0); PA(18:1(12Z)-O(9S,10R)/16:0); PA(18:1(12Z)-O(9S,10R)/16:1(9Z)); PA(18:1(12Z)-O(9S,10R)/17:0); PA(18:1(12Z)-O(9S,10R)/18:0); PA(18:1(12Z)-O(9S,10R)/18:1(11Z)); PA(18:1(12Z)-O(9S,10R)/18:1(9Z)); PA(18:1(12Z)-O(9S,10R)/18:2(9Z,11Z)); PA(18:1(12Z)-O(9S,10R)/18:2(9Z,12Z)); PA(18:1(12Z)-O(9S,10R)/18:3(6Z,9Z,12Z)); PA(18:1(12Z)-O(9S,10R)/18:3(9Z,12Z,15Z)); PA(18:1(12Z)-O(9S,10R)/18:4(6Z,9Z,12Z,15Z)); PA(18:1(12Z)-O(9S,10R)/19:0); PA(18:1(12Z)-O(9S,10R)/19:2(10Z,13Z)); PA(18:1(12Z)-O(9S,10R)/20:0); PA(18:1(12Z)-O(9S,10R)/20:1(11Z)); PA(18:1(12Z)-O(9S,10R)/20:2(11Z,14Z)); PA(18:1(12Z)-O(9S,10R)/20:3(5Z,8Z,11Z)); PA(18:1(12Z)-O(9S,10R)/20:3(8Z,11Z,14Z)); PA(18:1(12Z)-O(9S,10R)/20:4(5Z,8Z,11Z,14Z)); PA(18:1(12Z)-O(9S,10R)/20:4(8Z,11Z,14Z,17Z)); PA(18:1(12Z)-O(9S,10R)/20:5(5Z,8Z,11Z,14Z,17Z)); PA(18:1(12Z)-O(9S,10R)/21:0); PA(18:1(12Z)-O(9S,10R)/22:0); PA(18:1(12Z)-O(9S,10R)/22:1(13Z)); PA(18:1(12Z)-O(9S,10R)/22:2(13Z,16Z)); PA(18:1(12Z)-O(9S,10R)/22:4(7Z,10Z,13Z,16Z)); PA(18:1(12Z)-O(9S,10R)/22:5(4Z,7Z,10Z,13Z,16Z)); PA(18:1(12Z)-O(9S,10R)/22:5(7Z,10Z,13Z,16Z,19Z)); PA(18:1(12Z)-O(9S,10R)/22:6(4Z,7Z,10Z,13Z,16Z,19Z)); PA(18:1(12Z)-O(9S,10R)/24:0); PA(18:1(12Z)-O(9S,10R)/24:1(15Z)); PA(18:1(12Z)-O(9S,10R)/2:0); PA(18:1(12Z)-O(9S,10R)/8:0); PA(18:1(12Z)-O(9S,10R)/a-13:0); PA(18:1(12Z)-O(9S,10R)/a-15:0); PA(18:1(12Z)-O(9S,10R)/a-17:0); PA(18:1(12Z)-O(9S,10R)/a-21:0); PA(18:1(12Z)-O(9S,10R)/a-25:0); PA(18:1(12Z)-O(9S,10R)/i-12:0); PA(18:1(12Z)-O(9S,10R)/i-13:0); PA(18:1(12Z)-O(9S,10R)/i-14:0); PA(18:1(12Z)-O(9S,10R)/i-15:0); PA(18:1(12Z)-O(9S,10R)/i-16:0); PA(18:1(12Z)-O(9S,10R)/i-17:0); PA(18:1(12Z)-O(9S,10R)/i-18:0); PA(18:1(12Z)-O(9S,10R)/i-19:0); PA(18:1(12Z)-O(9S,10R)/i-20:0); PA(18:1(12Z)-O(9S,10R)/i-21:0); PA(18:1(12Z)-O(9S,10R)/i-22:0); PA(18:1(12Z)-O(9S,10R)/i-24:0); PA(18:1(12Z)-O(9S,10R)/P-16:0); PA(18:1(9Z)-O(12,13)/10:0); PA(18:1(9Z)-O(12,13)/12:0); PA(18:1(9Z)-O(12,13)/13:0); PA(18:1(9Z)-O(12,13)/14:0); PA(18:1(9Z)-O(12,13)/14:1(9Z)); PA(18:1(9Z)-O(12,13)/15:0); PA(18:1(9Z)-O(12,13)/16:0); PA(18:1(9Z)-O(12,13)/16:1(9Z)); PA(18:1(9Z)-O(12,13)/17:0); PA(18:1(9Z)-O(12,13)/18:0); PA(18:1(9Z)-O(12,13)/18:1(11Z)); PA(18:1(9Z)-O(12,13)/18:1(9Z)); PA(18:1(9Z)-O(12,13)/18:2(9Z,11Z)); PA(18:1(9Z)-O(12,13)/18:2(9Z,12Z)); PA(18:1(9Z)-O(12,13)/18:3(6Z,9Z,12Z)); PA(18:1(9Z)-O(12,13)/18:3(9Z,12Z,15Z)); PA(18:1(9Z)-O(12,13)/18:4(6Z,9Z,12Z,15Z)); PA(18:1(9Z)-O(12,13)/19:0); PA(18:1(9Z)-O(12,13)/19:2(10Z,13Z)); PA(18:1(9Z)-O(12,13)/20:0); PA(18:1(9Z)-O(12,13)/20:1(11Z)); PA(18:1(9Z)-O(12,13)/20:2(11Z,14Z)); PA(18:1(9Z)-O(12,13)/20:3(5Z,8Z,11Z)); PA(18:1(9Z)-O(12,13)/20:3(8Z,11Z,14Z)); PA(18:1(9Z)-O(12,13)/20:4(5Z,8Z,11Z,14Z)); PA(18:1(9Z)-O(12,13)/20:4(8Z,11Z,14Z,17Z)); PA(18:1(9Z)-O(12,13)/20:5(5Z,8Z,11Z,14Z,17Z)); PA(18:1(9Z)-O(12,13)/21:0); PA(18:1(9Z)-O(12,13)/22:0); PA(18:1(9Z)-O(12,13)/22:1(13Z)); PA(18:1(9Z)-O(12,13)/22:2(13Z,16Z)); PA(18:1(9Z)-O(12,13)/22:4(7Z,10Z,13Z,16Z)); PA(18:1(9Z)-O(12,13)/22:5(4Z,7Z,10Z,13Z,16Z)); PA(18:1(9Z)-O(12,13)/22:5(7Z,10Z,13Z,16Z,19Z)); PA(18:1(9Z)-O(12,13)/22:6(4Z,7Z,10Z,13Z,16Z,19Z)); PA(18:1(9Z)-O(12,13)/24:0); PA(18:1(9Z)-O(12,13)/24:1(15Z)); PA(18:1(9Z)-O(12,13)/2:0); PA(18:1(9Z)-O(12,13)/8:0); PA(18:1(9Z)-O(12,13)/a-13:0); PA(18:1(9Z)-O(12,13)/a-15:0); PA(18:1(9Z)-O(12,13)/a-17:0); PA(18:1(9Z)-O(12,13)/a-21:0); PA(18:1(9Z)-O(12,13)/a-25:0); PA(18:1(9Z)-O(12,13)/i-12:0); PA(18:1(9Z)-O(12,13)/i-13:0); PA(18:1(9Z)-O(12,13)/i-14:0); PA(18:1(9Z)-O(12,13)/i-15:0); PA(18:1(9Z)-O(12,13)/i-16:0); PA(18:1(9Z)-O(12,13)/i-17:0); PA(18:1(9Z)-O(12,13)/i-18:0); PA(18:1(9Z)-O(12,13)/i-19:0); PA(18:1(9Z)-O(12,13)/i-20:0); PA(18:1(9Z)-O(12,13)/i-21:0); PA(18:1(9Z)-O(12,13)/i-22:0); PA(18:1(9Z)-O(12,13)/i-24:0); PA(18:1(9Z)-O(12,13)/P-16:0); PA(18:1(9Z)/14:0); PA(18:1(9Z)/14:1(9Z)); PA(18:1(9Z)/15:0); PA(18:1(9Z)/16:0); PA(18:1(9Z)/16:1(9Z)); PA(18:1(9Z)/18:0); PA(18:1(9Z)/18:1(12Z)-2OH(9,10)); PA(18:1(9Z)/18:1(12Z)-O(9S,10R)); PA(18:1(9Z)/18:1(9Z)-O(12,13)); PA(18:1(9Z)/18:2(10E,12Z)+=O(9)); PA(18:1(9Z)/18:2(9Z,11E)+=O(13)); PA(18:1(9Z)/18:2(9Z,12Z)); PA(18:1(9Z)/18:3(10,12,15)-OH(9)); PA(18:1(9Z)/18:3(6Z,9Z,12Z)); PA(18:1(9Z)/18:3(9,11,15)-OH(13)); PA(18:1(9Z)/18:3(9Z,12Z,15Z)); PA(18:1(9Z)/18:4(6Z,9Z,12Z,15Z)); PA(18:1(9Z)/20:0); PA(18:1(9Z)/20:1(11Z)); PA(18:1(9Z)/20:2(11Z,14Z)); PA(18:1(9Z)/20:3(5Z,11Z,14Z)-O(8,9)); PA(18:1(9Z)/20:3(5Z,8Z,11Z)); PA(18:1(9Z)/20:3(5Z,8Z,11Z)-O(14R,15S)); PA(18:1(9Z)/20:3(5Z,8Z,14Z)-O(11S,12R)); PA(18:1(9Z)/20:3(6,8,11)-OH(5)); PA(18:1(9Z)/20:3(8Z,11Z,14Z)); PA(18:1(9Z)/20:3(8Z,11Z,14Z)-2OH(5,6)); PA(18:1(9Z)/20:3(8Z,11Z,14Z)-O(5,6)); PA(18:1(9Z)/20:4(5E,8Z,12Z,14Z)-OH(11R)); PA(18:1(9Z)/20:4(5Z,7E,11Z,14Z)-OH(9)); PA(18:1(9Z)/20:4(5Z,8Z,10E,14Z)-OH(12S)); PA(18:1(9Z)/20:4(5Z,8Z,11Z,13E)+=O(15)); PA(18:1(9Z)/20:4(5Z,8Z,11Z,13E)-OH(15S)); PA(18:1(9Z)/20:4(5Z,8Z,11Z,14Z)); PA(18:1(9Z)/20:4(5Z,8Z,11Z,14Z)-OH(16R)); PA(18:1(9Z)/20:4(5Z,8Z,11Z,14Z)-OH(17)); PA(18:1(9Z)/20:4(5Z,8Z,11Z,14Z)-OH(18R)); PA(18:1(9Z)/20:4(5Z,8Z,11Z,14Z)-OH(19S)); PA(18:1(9Z)/20:4(5Z,8Z,11Z,14Z)-OH(20)); PA(18:1(9Z)/20:4(6E,8Z,11Z,13E)-2OH(5S,15S)); PA(18:1(9Z)/20:4(6E,8Z,11Z,14Z)+=O(5)); PA(18:1(9Z)/20:4(6E,8Z,11Z,14Z)-OH(5S)); PA(18:1(9Z)/20:4(6Z,8E,10E,14Z)-2OH(5S,12R)); PA(18:1(9Z)/20:4(7E,9E,11Z,13E)-3OH(5S,6R,15S)); PA(18:1(9Z)/20:4(8Z,11Z,14Z,17Z)); PA(18:1(9Z)/20:4(8Z,11Z,14Z,17Z)-2OH(5S,6R)); PA(18:1(9Z)/20:5(5Z,8Z,10E,14Z,17Z)-OH(12)); PA(18:1(9Z)/20:5(5Z,8Z,11Z,14Z,16E)-OH(18)); PA(18:1(9Z)/20:5(5Z,8Z,11Z,14Z,16E)-OH(18R)); PA(18:1(9Z)/20:5(5Z,8Z,11Z,14Z,17Z)); PA(18:1(9Z)/20:5(6E,8Z,11Z,14Z,17Z)-OH(5)); PA(18:1(9Z)/20:5(7Z,9Z,11E,13E,17Z)-3OH(5,6,15)); PA(18:1(9Z)/22:0); PA(18:1(9Z)/22:1(13Z)); PA(18:1(9Z)/22:2(13Z,16Z)); PA(18:1(9Z)/22:4(7Z,10Z,13Z,16Z)); PA(18:1(9Z)/22:5(4Z,7Z,10Z,13Z,16Z)); PA(18:1(9Z)/22:5(4Z,7Z,10Z,13Z,19Z)-O(16,17)); PA(18:1(9Z)/22:5(7Z,10Z,13Z,16Z,19Z)); PA(18:1(9Z)/22:6(4Z,7Z,10Z,12E,16Z,19Z)-OH(14)); PA(18:1(9Z)/22:6(4Z,7Z,10Z,13E,15E,19Z)-OH(17)); PA(18:1(9Z)/22:6(4Z,7Z,10Z,13Z,16Z,19Z)); PA(18:1(9Z)/22:6(4Z,7Z,11E,13Z,15E,19Z)-2OH(10S,17)); PA(18:1(9Z)/22:6(4Z,8Z,10Z,13Z,16Z,19Z)-OH(7)); PA(18:1(9Z)/22:6(5Z,7Z,10Z,13Z,16Z,19Z)-OH(4)); PA(18:1(9Z)/22:6(5Z,8E,10Z,13Z,15E,19Z)-2OH(7S, 17S)); PA(18:1(9Z)/24:0); PA(18:1(9Z)/24:1(15Z)); PA(18:1(9Z)/5-iso PGF2VI); PA(18:1(9Z)/6 keto-PGF1alpha); PA(18:1(9Z)/LTE4); PA(18:1(9Z)/PGD1); PA(18:1(9Z)/PGD2); PA(18:1(9Z)/PGE1); PA(18:1(9Z)/PGE2); PA(18:1(9Z)/PGF1alpha); PA(18:1(9Z)/PGF2alpha); PA(18:1(9Z)/PGJ2); PA(18:1(9Z)/TXB2); PA(18:2(10E,12Z)+=O(9)/10:0); PA(18:2(10E,12Z)+=O(9)/12:0); PA(18:2(10E,12Z)+=O(9)/13:0); PA(18:2(10E,12Z)+=O(9)/14:0); PA(18:2(10E,12Z)+=O(9)/14:1(9Z)); PA(18:2(10E,12Z)+=O(9)/15:0); PA(18:2(10E,12Z)+=O(9)/16:0); PA(18:2(10E,12Z)+=O(9)/16:1(9Z)); PA(18:2(10E,12Z)+=O(9)/17:0); PA(18:2(10E,12Z)+=O(9)/18:0); PA(18:2(10E,12Z)+=O(9)/18:1(11Z)); PA(18:2(10E,12Z)+=O(9)/18:1(9Z)); PA(18:2(10E,12Z)+=O(9)/18:2(9Z,11Z)); PA(18:2(10E,12Z)+=O(9)/18:2(9Z,12Z)); PA(18:2(10E,12Z)+=O(9)/18:3(6Z,9Z,12Z)); PA(18:2(10E,12Z)+=O(9)/18:3(9Z,12Z,15Z)); PA(18:2(10E,12Z)+=O(9)/18:4(6Z,9Z,12Z,15Z)); PA(18:2(10E,12Z)+=O(9)/19:0); PA(18:2(10E,12Z)+=O(9)/19:2(10Z,13Z)); PA(18:2(10E,12Z)+=O(9)/20:0); PA(18:2(10E,12Z)+=O(9)/20:1(11Z)); PA(18:2(10E,12Z)+=O(9)/20:2(11Z,14Z)); PA(18:2(10E,12Z)+=O(9)/20:3(5Z,8Z,11Z)); PA(18:2(10E,12Z)+=O(9)/20:3(8Z,11Z,14Z)); PA(18:2(10E,12Z)+=O(9)/20:4(5Z,8Z,11Z,14Z)); PA(18:2(10E,12Z)+=O(9)/20:4(8Z,11Z,14Z,17Z)); PA(18:2(10E,12Z)+=O(9)/20:5(5Z,8Z,11Z,14Z,17Z)); PA(18:2(10E,12Z)+=O(9)/21:0); PA(18:2(10E,12Z)+=O(9)/22:0); PA(18:2(10E,12Z)+=O(9)/22:1(13Z)); PA(18:2(10E,12Z)+=O(9)/22:2(13Z,16Z)); PA(18:2(10E,12Z)+=O(9)/22:4(7Z,10Z,13Z,16Z)); PA(18:2(10E,12Z)+=O(9)/22:5(4Z,7Z,10Z,13Z,16Z)); PA(18:2(10E,12Z)+=O(9)/22:5(7Z,10Z,13Z,16Z,19Z)); PA(18:2(10E,12Z)+=O(9)/22:6(4Z,7Z,10Z,13Z,16Z,19Z)); PA(18:2(10E,12Z)+=O(9)/24:0); PA(18:2(10E,12Z)+=O(9)/24:1(15Z)); PA(18:2(10E,12Z)+=O(9)/2:0); PA(18:2(10E,12Z)+=O(9)/8:0); PA(18:2(10E,12Z)+=O(9)/a-13:0); PA(18:2(10E,12Z)+=O(9)/a-15:0); PA(18:2(10E,12Z)+=O(9)/a-17:0); PA(18:2(10E,12Z)+=O(9)/a-21:0); PA(18:2(10E,12Z)+=O(9)/a-25:0); PA(18:2(10E,12Z)+=O(9)/i-12:0); PA(18:2(10E,12Z)+=O(9)/i-13:0); PA(18:2(10E,12Z)+=O(9)/i-14:0); PA(18:2(10E,12Z)+=O(9)/i-15:0); PA(18:2(10E,12Z)+=O(9)/i-16:0); PA(18:2(10E,12Z)+=O(9)/i-17:0); PA(18:2(10E,12Z)+=O(9)/i-18:0); PA(18:2(10E,12Z)+=O(9)/i-19:0); PA(18:2(10E,12Z)+=O(9)/i-20:0); PA(18:2(10E,12Z)+=O(9)/i-21:0); PA(18:2(10E,12Z)+=O(9)/i-22:0); PA(18:2(10E,12Z)+=O(9)/i-24:0); PA(18:2(10E,12Z)+=O(9)/P-16:0); PA(18:2(9Z,11E)+=O(13)/10:0); PA(18:2(9Z,11E)+=O(13)/12:0); PA(18:2(9Z,11E)+=O(13)/13:0); PA(18:2(9Z,11E)+=O(13)/14:0); PA(18:2(9Z,11E)+=O(13)/14:1(9Z)); PA(18:2(9Z,11E)+=O(13)/15:0); PA(18:2(9Z,11E)+=O(13)/16:0); PA(18:2(9Z,11E)+=O(13)/16:1(9Z)); PA(18:2(9Z,11E)+=O(13)/17:0); PA(18:2(9Z,11E)+=O(13)/18:0); PA(18:2(9Z,11E)+=O(13)/18:1(11Z)); PA(18:2(9Z,11E)+=O(13)/18:1(9Z)); PA(18:2(9Z,11E)+=O(13)/18:2(9Z,11Z)); PA(18:2(9Z,11E)+=O(13)/18:2(9Z,12Z)); PA(18:2(9Z,11E)+=O(13)/18:3(6Z,9Z,12Z)); PA(18:2(9Z,11E)+=O(13)/18:3(9Z,12Z,15Z)); PA(18:2(9Z,11E)+=O(13)/18:4(6Z,9Z,12Z,15Z)); PA(18:2(9Z,11E)+=O(13)/19:0); PA(18:2(9Z,11E)+=O(13)/19:2(10Z,13Z)); PA(18:2(9Z,11E)+=O(13)/20:0); PA(18:2(9Z,11E)+=O(13)/20:1(11Z)); PA(18:2(9Z,11E)+=O(13)/20:2(11Z,14Z)); PA(18:2(9Z,11E)+=O(13)/20:3(5Z,8Z,11Z)); PA(18:2(9Z,11E)+=O(13)/20:3(8Z,11Z,14Z)); PA(18:2(9Z,11E)+=O(13)/20:4(5Z,8Z,11Z,14Z)); PA(18:2(9Z,11E)+=O(13)/20:4(8Z,11Z,14Z,17Z)); PA(18:2(9Z,11E)+=O(13)/20:5(5Z,8Z,11Z,14Z,17Z)); PA(18:2(9Z,11E)+=O(13)/21:0); PA(18:2(9Z,11E)+=O(13)/22:0); PA(18:2(9Z,11E)+=O(13)/22:1(13Z)); PA(18:2(9Z,11E)+=O(13)/22:2(13Z,16Z)); PA(18:2(9Z,11E)+=O(13)/22:4(7Z,10Z,13Z,16Z)); PA(18:2(9Z,11E)+=O(13)/22:5(4Z,7Z,10Z,13Z,16Z)); PA(18:2(9Z,11E)+=O(13)/22:5(7Z,10Z,13Z,16Z,19Z)); PA(18:2(9Z,11E)+=O(13)/22:6(4Z,7Z,10Z,13Z,16Z,19Z)); PA(18:2(9Z,11E)+=O(13)/24:0); PA(18:2(9Z,11E)+=O(13)/24:1(15Z)); PA(18:2(9Z,11E)+=O(13)/2:0); PA(18:2(9Z,11E)+=O(13)/8:0); PA(18:2(9Z,11E)+=O(13)/a-13:0); PA(18:2(9Z,11E)+=O(13)/a-15:0); PA(18:2(9Z,11E)+=O(13)/a-17:0); PA(18:2(9Z,11E)+=O(13)/a-21:0); PA(18:2(9Z,11E)+=O(13)/a-25:0); PA(18:2(9Z,11E)+=O(13)/i-12:0); PA(18:2(9Z,11E)+=O(13)/i-13:0); PA(18:2(9Z,11E)+=O(13)/i-14:0); PA(18:2(9Z,11E)+=O(13)/i-15:0); PA(18:2(9Z,11E)+=O(13)/i-16:0); PA(18:2(9Z,11E)+=O(13)/i-17:0); PA(18:2(9Z,11E)+=O(13)/i-18:0); PA(18:2(9Z,11E)+=O(13)/i-19:0); PA(18:2(9Z,11E)+=O(13)/i-20:0); PA(18:2(9Z,11E)+=O(13)/i-21:0); PA(18:2(9Z,11E)+=O(13)/i-22:0); PA(18:2(9Z,11E)+=O(13)/i-24:0); PA(18:2(9Z,11E)+=O(13)/P-16:0); PA(18:2(9Z,11Z)/18:1(12Z)-2OH(9,10)); PA(18:2(9Z,11Z)/18:1(12Z)-O(9S,10R)); PA(18:2(9Z,11Z)/18:1(9Z)-O(12,13)); PA(18:2(9Z,11Z)/18:2(10E,12Z)+=O(9)); PA(18:2(9Z,11Z)/18:2(9Z,11E)+=O(13)); PA(18:2(9Z,11Z)/18:3(10,12,15)-OH(9)); PA(18:2(9Z,11Z)/18:3(9,11,15)-OH(13)); PA(18:2(9Z,11Z)/20:3(5Z,11Z,14Z)-O(8,9)); PA(18:2(9Z,11Z)/20:3(5Z,8Z,11Z)-O(14R,15S)); PA(18:2(9Z,11Z)/20:3(5Z,8Z,14Z)-O(11S,12R)); PA(18:2(9Z,11Z)/20:3(6,8,11)-OH(5)); PA(18:2(9Z,11Z)/20:3(8Z,11Z,14Z)-2OH(5,6)); PA(18:2(9Z,11Z)/20:3(8Z,11Z,14Z)-O(5,6)); PA(18:2(9Z,11Z)/20:4(5E,8Z,12Z,14Z)-OH(11R)); PA(18:2(9Z,11Z)/20:4(5Z,7E,11Z,14Z)-OH(9)); PA(18:2(9Z,11Z)/20:4(5Z,8Z,10E,14Z)-OH(12S)); PA(18:2(9Z,11Z)/20:4(5Z,8Z,11Z,13E)+=O(15)); PA(18:2(9Z,11Z)/20:4(5Z,8Z,11Z,13E)-OH(15S)); PA(18:2(9Z,11Z)/20:4(5Z,8Z,11Z,14Z)-OH(16R)); PA(18:2(9Z,11Z)/20:4(5Z,8Z,11Z,14Z)-OH(17)); PA(18:2(9Z,11Z)/20:4(5Z,8Z,11Z,14Z)-OH(18R)); PA(18:2(9Z,11Z)/20:4(5Z,8Z,11Z,14Z)-OH(19S)); PA(18:2(9Z,11Z)/20:4(5Z,8Z,11Z,14Z)-OH(20)); PA(18:2(9Z,11Z)/20:4(6E,8Z,11Z,13E)-2OH(5S,15S)); PA(18:2(9Z,11Z)/20:4(6E,8Z,11Z,14Z)+=O(5)); PA(18:2(9Z,11Z)/20:4(6E,8Z,11Z,14Z)-OH(5S)); PA(18:2(9Z,11Z)/20:4(6Z,8E,10E,14Z)-2OH(5S,12R)); PA(18:2(9Z,11Z)/20:4(7E,9E,11Z,13E)-3OH(5S,6R,15S)); PA(18:2(9Z,11Z)/20:4(8Z,11Z,14Z,17Z)-2OH(5S,6R)); PA(18:2(9Z,11Z)/20:5(5Z,8Z,10E,14Z,17Z)-OH(12)); PA(18:2(9Z,11Z)/20:5(5Z,8Z,11Z,14Z,16E)-OH(18)); PA(18:2(9Z,11Z)/20:5(5Z,8Z,11Z,14Z,16E)-OH(18R)); PA(18:2(9Z,11Z)/20:5(6E,8Z,11Z,14Z,17Z)-OH(5)); PA(18:2(9Z,11Z)/20:5(7Z,9Z,11E,13E,17Z)-3OH(5,6,15)); PA(18:2(9Z,11Z)/22:5(4Z,7Z,10Z,13Z,19Z)-O(16,17)); PA(18:2(9Z,11Z)/22:6(4Z,7Z,10Z,12E,16Z,19Z)-OH(14)); PA(18:2(9Z,11Z)/22:6(4Z,7Z,10Z,13E,15E,19Z)-OH(17)); PA(18:2(9Z,11Z)/22:6(4Z,7Z,11E,13Z,15E,19Z)-2OH(10S,17)); PA(18:2(9Z,11Z)/22:6(4Z,8Z,10Z,13Z,16Z,19Z)-OH(7)); PA(18:2(9Z,11Z)/22:6(5Z,7Z,10Z,13Z,16Z,19Z)-OH(4)); PA(18:2(9Z,11Z)/22:6(5Z,8E,10Z,13Z,15E,19Z)-2OH(7S, 17S)); PA(18:2(9Z,11Z)/5-iso PGF2VI); PA(18:2(9Z,11Z)/6 keto-PGF1alpha); PA(18:2(9Z,11Z)/LTE4); PA(18:2(9Z,11Z)/PGD1); PA(18:2(9Z,11Z)/PGD2); PA(18:2(9Z,11Z)/PGE1); PA(18:2(9Z,11Z)/PGE2); PA(18:2(9Z,11Z)/PGF1alpha); PA(18:2(9Z,11Z)/PGF2alpha); PA(18:2(9Z,11Z)/PGJ2); PA(18:2(9Z,11Z)/TXB2); PA(18:2(9Z,12Z)/14:0); PA(18:2(9Z,12Z)/14:1(9Z)); PA(18:2(9Z,12Z)/15:0); PA(18:2(9Z,12Z)/16:0); PA(18:2(9Z,12Z)/16:1(9Z)); PA(18:2(9Z,12Z)/18:0); PA(18:2(9Z,12Z)/18:1(11Z)); PA(18:2(9Z,12Z)/18:1(12Z)-2OH(9,10)); PA(18:2(9Z,12Z)/18:1(12Z)-O(9S,10R)); PA(18:2(9Z,12Z)/18:1(9Z)); PA(18:2(9Z,12Z)/18:1(9Z)-O(12,13)); PA(18:2(9Z,12Z)/18:2(10E,12Z)+=O(9)); PA(18:2(9Z,12Z)/18:2(9Z,11E)+=O(13)); PA(18:2(9Z,12Z)/18:2(9Z,12Z)); PA(18:2(9Z,12Z)/18:3(10,12,15)-OH(9)); PA(18:2(9Z,12Z)/18:3(6Z,9Z,12Z)); PA(18:2(9Z,12Z)/18:3(9,11,15)-OH(13)); PA(18:2(9Z,12Z)/18:3(9Z,12Z,15Z)); PA(18:2(9Z,12Z)/18:4(6Z,9Z,12Z,15Z)); PA(18:2(9Z,12Z)/20:0); PA(18:2(9Z,12Z)/20:1(11Z)); PA(18:2(9Z,12Z)/20:2(11Z,14Z)); PA(18:2(9Z,12Z)/20:3(5Z,11Z,14Z)-O(8,9)); PA(18:2(9Z,12Z)/20:3(5Z,8Z,11Z)); PA(18:2(9Z,12Z)/20:3(5Z,8Z,11Z)-O(14R,15S)); PA(18:2(9Z,12Z)/20:3(5Z,8Z,14Z)-O(11S,12R)); PA(18:2(9Z,12Z)/20:3(6,8,11)-OH(5)); PA(18:2(9Z,12Z)/20:3(8Z,11Z,14Z)); PA(18:2(9Z,12Z)/20:3(8Z,11Z,14Z)-2OH(5,6)); PA(18:2(9Z,12Z)/20:3(8Z,11Z,14Z)-O(5,6)); PA(18:2(9Z,12Z)/20:4(5E,8Z,12Z,14Z)-OH(11R)); PA(18:2(9Z,12Z)/20:4(5Z,7E,11Z,14Z)-OH(9)); PA(18:2(9Z,12Z)/20:4(5Z,8Z,10E,14Z)-OH(12S)); PA(18:2(9Z,12Z)/20:4(5Z,8Z,11Z,13E)+=O(15)); PA(18:2(9Z,12Z)/20:4(5Z,8Z,11Z,13E)-OH(15S)); PA(18:2(9Z,12Z)/20:4(5Z,8Z,11Z,14Z)); PA(18:2(9Z,12Z)/20:4(5Z,8Z,11Z,14Z)-OH(16R)); PA(18:2(9Z,12Z)/20:4(5Z,8Z,11Z,14Z)-OH(17)); PA(18:2(9Z,12Z)/20:4(5Z,8Z,11Z,14Z)-OH(18R)); PA(18:2(9Z,12Z)/20:4(5Z,8Z,11Z,14Z)-OH(19S)); PA(18:2(9Z,12Z)/20:4(5Z,8Z,11Z,14Z)-OH(20)); PA(18:2(9Z,12Z)/20:4(6E,8Z,11Z,13E)-2OH(5S,15S)); PA(18:2(9Z,12Z)/20:4(6E,8Z,11Z,14Z)+=O(5)); PA(18:2(9Z,12Z)/20:4(6E,8Z,11Z,14Z)-OH(5S)); PA(18:2(9Z,12Z)/20:4(6Z,8E,10E,14Z)-2OH(5S,12R)); PA(18:2(9Z,12Z)/20:4(7E,9E,11Z,13E)-3OH(5S,6R,15S)); PA(18:2(9Z,12Z)/20:4(8Z,11Z,14Z,17Z)); PA(18:2(9Z,12Z)/20:4(8Z,11Z,14Z,17Z)-2OH(5S,6R)); PA(18:2(9Z,12Z)/20:5(5Z,8Z,10E,14Z,17Z)-OH(12)); PA(18:2(9Z,12Z)/20:5(5Z,8Z,11Z,14Z,16E)-OH(18)); PA(18:2(9Z,12Z)/20:5(5Z,8Z,11Z,14Z,16E)-OH(18R)); PA(18:2(9Z,12Z)/20:5(5Z,8Z,11Z,14Z,17Z)); PA(18:2(9Z,12Z)/20:5(6E,8Z,11Z,14Z,17Z)-OH(5)); PA(18:2(9Z,12Z)/20:5(7Z,9Z,11E,13E,17Z)-3OH(5,6,15)); PA(18:2(9Z,12Z)/22:0); PA(18:2(9Z,12Z)/22:1(13Z)); PA(18:2(9Z,12Z)/22:2(13Z,16Z)); PA(18:2(9Z,12Z)/22:4(7Z,10Z,13Z,16Z)); PA(18:2(9Z,12Z)/22:5(4Z,7Z,10Z,13Z,16Z)); PA(18:2(9Z,12Z)/22:5(4Z,7Z,10Z,13Z,19Z)-O(16,17)); PA(18:2(9Z,12Z)/22:5(7Z,10Z,13Z,16Z,19Z)); PA(18:2(9Z,12Z)/22:6(4Z,7Z,10Z,12E,16Z,19Z)-OH(14)); PA(18:2(9Z,12Z)/22:6(4Z,7Z,10Z,13E,15E,19Z)-OH(17)); PA(18:2(9Z,12Z)/22:6(4Z,7Z,10Z,13Z,16Z,19Z)); PA(18:2(9Z,12Z)/22:6(4Z,7Z,11E,13Z,15E,19Z)-2OH(10S,17)); PA(18:2(9Z,12Z)/22:6(4Z,8Z,10Z,13Z,16Z,19Z)-OH(7)); PA(18:2(9Z,12Z)/22:6(5Z,7Z,10Z,13Z,16Z,19Z)-OH(4)); PA(18:2(9Z,12Z)/22:6(5Z,8E,10Z,13Z,15E,19Z)-2OH(7S, 17S)); PA(18:2(9Z,12Z)/24:0); PA(18:2(9Z,12Z)/24:1(15Z)); PA(18:2(9Z,12Z)/5-iso PGF2VI); PA(18:2(9Z,12Z)/6 keto-PGF1alpha); PA(18:2(9Z,12Z)/LTE4); PA(18:2(9Z,12Z)/PGD1); PA(18:2(9Z,12Z)/PGD2); PA(18:2(9Z,12Z)/PGE1); PA(18:2(9Z,12Z)/PGE2); PA(18:2(9Z,12Z)/PGF1alpha); PA(18:2(9Z,12Z)/PGF2alpha); PA(18:2(9Z,12Z)/PGJ2); PA(18:2(9Z,12Z)/TXB2); PA(18:3(10,12,15)-OH(9)/10:0); PA(18:3(10,12,15)-OH(9)/12:0); PA(18:3(10,12,15)-OH(9)/13:0); PA(18:3(10,12,15)-OH(9)/14:0); PA(18:3(10,12,15)-OH(9)/14:1(9Z)); PA(18:3(10,12,15)-OH(9)/15:0); PA(18:3(10,12,15)-OH(9)/16:0); PA(18:3(10,12,15)-OH(9)/16:1(9Z)); PA(18:3(10,12,15)-OH(9)/17:0); PA(18:3(10,12,15)-OH(9)/18:0); PA(18:3(10,12,15)-OH(9)/18:1(11Z)); PA(18:3(10,12,15)-OH(9)/18:1(9Z)); PA(18:3(10,12,15)-OH(9)/18:2(9Z,11Z)); PA(18:3(10,12,15)-OH(9)/18:2(9Z,12Z)); PA(18:3(10,12,15)-OH(9)/18:3(6Z,9Z,12Z)); PA(18:3(10,12,15)-OH(9)/18:3(9Z,12Z,15Z)); PA(18:3(10,12,15)-OH(9)/18:4(6Z,9Z,12Z,15Z)); PA(18:3(10,12,15)-OH(9)/19:0); PA(18:3(10,12,15)-OH(9)/19:2(10Z,13Z)); PA(18:3(10,12,15)-OH(9)/20:0); PA(18:3(10,12,15)-OH(9)/20:1(11Z)); PA(18:3(10,12,15)-OH(9)/20:2(11Z,14Z)); PA(18:3(10,12,15)-OH(9)/20:3(5Z,8Z,11Z)); PA(18:3(10,12,15)-OH(9)/20:3(8Z,11Z,14Z)); PA(18:3(10,12,15)-OH(9)/20:4(5Z,8Z,11Z,14Z)); PA(18:3(10,12,15)-OH(9)/20:4(8Z,11Z,14Z,17Z)); PA(18:3(10,12,15)-OH(9)/20:5(5Z,8Z,11Z,14Z,17Z)); PA(18:3(10,12,15)-OH(9)/21:0); PA(18:3(10,12,15)-OH(9)/22:0); PA(18:3(10,12,15)-OH(9)/22:1(13Z)); PA(18:3(10,12,15)-OH(9)/22:2(13Z,16Z)); PA(18:3(10,12,15)-OH(9)/22:4(7Z,10Z,13Z,16Z)); PA(18:3(10,12,15)-OH(9)/22:5(4Z,7Z,10Z,13Z,16Z)); PA(18:3(10,12,15)-OH(9)/22:5(7Z,10Z,13Z,16Z,19Z)); PA(18:3(10,12,15)-OH(9)/22:6(4Z,7Z,10Z,13Z,16Z,19Z)); PA(18:3(10,12,15)-OH(9)/24:0); PA(18:3(10,12,15)-OH(9)/24:1(15Z)); PA(18:3(10,12,15)-OH(9)/2:0); PA(18:3(10,12,15)-OH(9)/8:0); PA(18:3(10,12,15)-OH(9)/a-13:0); PA(18:3(10,12,15)-OH(9)/a-15:0); PA(18:3(10,12,15)-OH(9)/a-17:0); PA(18:3(10,12,15)-OH(9)/a-21:0); PA(18:3(10,12,15)-OH(9)/a-25:0); PA(18:3(10,12,15)-OH(9)/i-12:0); PA(18:3(10,12,15)-OH(9)/i-13:0); PA(18:3(10,12,15)-OH(9)/i-14:0); PA(18:3(10,12,15)-OH(9)/i-15:0); PA(18:3(10,12,15)-OH(9)/i-16:0); PA(18:3(10,12,15)-OH(9)/i-17:0); PA(18:3(10,12,15)-OH(9)/i-18:0); PA(18:3(10,12,15)-OH(9)/i-19:0); PA(18:3(10,12,15)-OH(9)/i-20:0); PA(18:3(10,12,15)-OH(9)/i-21:0); PA(18:3(10,12,15)-OH(9)/i-22:0); PA(18:3(10,12,15)-OH(9)/i-24:0); PA(18:3(10,12,15)-OH(9)/P-16:0); PA(18:3(6Z,9Z,12Z)/14:0); PA(18:3(6Z,9Z,12Z)/14:1(9Z)); PA(18:3(6Z,9Z,12Z)/15:0); PA(18:3(6Z,9Z,12Z)/16:0); PA(18:3(6Z,9Z,12Z)/16:1(9Z)); PA(18:3(6Z,9Z,12Z)/18:0); PA(18:3(6Z,9Z,12Z)/18:1(11Z)); PA(18:3(6Z,9Z,12Z)/18:1(12Z)-2OH(9,10)); PA(18:3(6Z,9Z,12Z)/18:1(12Z)-O(9S,10R)); PA(18:3(6Z,9Z,12Z)/18:1(9Z)); PA(18:3(6Z,9Z,12Z)/18:1(9Z)-O(12,13)); PA(18:3(6Z,9Z,12Z)/18:2(10E,12Z)+=O(9)); PA(18:3(6Z,9Z,12Z)/18:2(9Z,11E)+=O(13)); PA(18:3(6Z,9Z,12Z)/18:2(9Z,12Z)); PA(18:3(6Z,9Z,12Z)/18:3(10,12,15)-OH(9)); PA(18:3(6Z,9Z,12Z)/18:3(6Z,9Z,12Z)); PA(18:3(6Z,9Z,12Z)/18:3(9Z,12Z,15Z)); PA(18:3(6Z,9Z,12Z)/18:4(6Z,9Z,12Z,15Z)); PA(18:3(6Z,9Z,12Z)/20:0); PA(18:3(6Z,9Z,12Z)/20:1(11Z)); PA(18:3(6Z,9Z,12Z)/20:2(11Z,14Z)); PA(18:3(6Z,9Z,12Z)/20:3(5Z,11Z,14Z)-O(8,9)); PA(18:3(6Z,9Z,12Z)/20:3(5Z,8Z,11Z)); PA(18:3(6Z,9Z,12Z)/20:3(5Z,8Z,11Z)-O(14R,15S)); PA(18:3(6Z,9Z,12Z)/20:3(5Z,8Z,14Z)-O(11S,12R)); PA(18:3(6Z,9Z,12Z)/20:3(6,8,11)-OH(5)); PA(18:3(6Z,9Z,12Z)/20:3(8Z,11Z,14Z)); PA(18:3(6Z,9Z,12Z)/20:3(8Z,11Z,14Z)-2OH(5,6)); PA(18:3(6Z,9Z,12Z)/20:3(8Z,11Z,14Z)-O(5,6)); PA(18:3(6Z,9Z,12Z)/20:4(5E,8Z,12Z,14Z)-OH(11R)); PA(18:3(6Z,9Z,12Z)/20:4(5Z,7E,11Z,14Z)-OH(9)); PA(18:3(6Z,9Z,12Z)/20:4(5Z,8Z,10E,14Z)-OH(12S)); PA(18:3(6Z,9Z,12Z)/20:4(5Z,8Z,11Z,13E)+=O(15)); PA(18:3(6Z,9Z,12Z)/20:4(5Z,8Z,11Z,13E)-OH(15S)); PA(18:3(6Z,9Z,12Z)/20:4(5Z,8Z,11Z,14Z)); PA(18:3(6Z,9Z,12Z)/20:4(5Z,8Z,11Z,14Z)-OH(16R)); PA(18:3(6Z,9Z,12Z)/20:4(5Z,8Z,11Z,14Z)-OH(17)); PA(18:3(6Z,9Z,12Z)/20:4(5Z,8Z,11Z,14Z)-OH(18R)); PA(18:3(6Z,9Z,12Z)/20:4(5Z,8Z,11Z,14Z)-OH(19S)); PA(18:3(6Z,9Z,12Z)/20:4(5Z,8Z,11Z,14Z)-OH(20)); PA(18:3(6Z,9Z,12Z)/20:4(6E,8Z,11Z,13E)-2OH(5S,15S))